Coproplasma_avistercoris_corn_gapFilled_adapted (ParkinsonLab/Chicken_microbiome): L-threonine biosynthesis
Organism: an organism or community that the file does not name
3 reactions and 1 gene.

1. ATP:L-homoserine O-phosphotransferase (rxn01300_c0), EC 2.7.1.39
   ATP + L-Homoserine => H+ + ADP + O-Phospho-L-homoserine  (cytosol)

2. O-phospho-L-homoserine phosphate-lyase (adding water;L-threonine-forming) (rxn01069_c0), EC 4.2.3.1
   H2O + O-Phospho-L-homoserine <=> Phosphate + L-Threonine  (cytosol)
   Genes: k141_278_2165_3589

3. O-Phospho-4-hydroxy-L-threonine phospho-lyase (adding water) (rxn03446_c0), EC 4.2.3.1
   H2O + 4-(Phosphonooxy)-threonine <=> Phosphate + 4-Hydroxy-L-threonine  (cytosol)
   Genes: k141_278_2165_3589